EMBL GEMs Prevotella buccae ATCC 33574: Lysine biosynthesis
Organism: Prevotella buccae ATCC 33574
4 reactions and 2 genes.
The model file names no subsystems; reactions are grouped by the subsystem or pathway that their identifiers have in BiGG, VMH, KEGG or MetaCyc, so a group may be only a fragment of its pathway.

1. Dihydrodipicolinate reductase (NADH) reversible (DHDPRx_r), EC 1.3.1.26
   2,3-Dihydrodipicolinate + H+ + Nicotinamide adenine dinucleotide - reduced <-> Nicotinamide adenine dinucleotide + 2,3,4,5-Tetrahydrodipicolinate  (cytosol)
   Genes: dapB

2. L-2,3,4,5-tetrahydrodipicolinate N2-acetyltransferase (THPAT), EC 2.3.1.89
   Acetyl-CoA + H2O + 2,3,4,5-Tetrahydrodipicolinate -> Coenzyme A + N-Acetyl-L-2-amino-6-oxopimelate  (cytosol)

3. E N-acetyl-L,L-diaminopimelate aminotransferase (ADAPAT), EC 2.6.1.-
   L-Glutamate + N-Acetyl-L-2-amino-6-oxopimelate <-> 2-Oxoglutarate + N6-Acetyl-LL-2,6-diaminoheptanedioate  (cytosol)
   Genes: HMPREF6485_RS05140

4. N-acetyl-L,L-diaminopimelate deacetylase (DAPDA), EC 3.5.1.47
   H2O + N6-Acetyl-LL-2,6-diaminoheptanedioate <-> LL-2,6-Diaminoheptanedioate + Acetate  (cytosol)